Glycerophospholipid metabolism in Escherichia coli 2860050 (part 2 of 2)
Subsystem of AGORA2 Escherichia coli 2860050, a genome-scale metabolic model of Escherichia coli 2860050, version 2.01. It holds 203 reactions and 75 genes.

104. isotetradecanoyl-glycerol-3-phosphate O-acyltransferase, EC 2.3.1.15
   Glycerol 3-phosphate + H+ + fa1coa,Iso-C14:0 CoA Isotetradecanoyl-CoA -> 1-isotetradecanoyl-sn-glycerol 3-phosphate (12-methyl-tridecanoyl, iso-C14) + CoA  (cytosol)
   Genes: (EC2860050_RS22655 or WP_001272796.1) or (EC2860050_RS17600 and EC2860050_RS05815)

105. isotetradecanoyl-1-acylglycerol-3-phosphate O-acyltransferase, EC 2.3.1.51
   1-isotetradecanoyl-sn-glycerol 3-phosphate (12-methyl-tridecanoyl, iso-C14) + fa1coa,Iso-C14:0 CoA Isotetradecanoyl-CoA -> CoA + H+ + 1,2-diisotetradecanoyl-sn-glycerol 3-phosphate (12-methyl-tridecanoyl, iso-C14)  (cytosol)
   Genes: WP_000965712.1 or EC2860050_RS17395

106. isotetradecanoyl-phosphatidate cytidylyltransferase, EC 2.7.7.41
   CTP + H+ + 1,2-diisotetradecanoyl-sn-glycerol 3-phosphate (12-methyl-tridecanoyl, iso-C14) -> CDP-1,2-diisotetradecanoylglycerol (12-methyl-tridecanoyl, iso-C14) + Diphosphate  (cytosol)
   Genes: EC2860050_RS00850 or EC2860050_RS07920 or WP_000922446.1

107. isotetradecanoyl-CDPdiacylglycerolsn-glycerol-3-phosphate 3-phosphatidyltransferase, EC 2.7.8.5
   CDP-1,2-diisotetradecanoylglycerol (12-methyl-tridecanoyl, iso-C14) + Glycerol 3-phosphate -> CMP + H+ + Phosphatidylglycerophosphate (12-methyltridecanoyl, iso-C14)  (cytosol)
   Genes: EC2860050_RS07915 or EC2860050_RS11220 or WP_001160187.1

108. isotetradecanoyl-Phosphatidylglycerophosphate phosphohydrolase, EC 3.1.3.27
   H2O + Phosphatidylglycerophosphate (12-methyltridecanoyl, iso-C14) -> Phosphatidylglycerol (12-methyltridecanoyl, iso-C14) + phosphate  (cytosol)
   Genes: (WP_000154044.1 or EC2860050_RS01915) or (WP_001256538.1 or EC2860050_RS07400)

109. isotetradecanoyl-CDPdiacylglycerol-serine O-phosphatidyltransferase, EC 2.7.8.8
   CDP-1,2-diisotetradecanoylglycerol (12-methyl-tridecanoyl, iso-C14) + L-serine -> CMP + H+ + Phosphatidylserine (12-methyl-tridecanoyl, iso-C14)  (cytosol)
   Genes: EC2860050_RS14380

110. isotetradecanoyl-phosphatidylserine decarboxylase, EC 4.1.1.65
   H+ + Phosphatidylserine (12-methyl-tridecanoyl, iso-C14) -> CO2 + Phosphatidylethanolamine (12-methyl-tridecanoyl, iso-C14)  (cytosol)
   Genes: EC2860050_RS23270 or WP_001712217.1

111. isopentadecanoyl-glycerol-3-phosphate O-acyltransferase, EC 2.3.1.15
   Glycerol 3-phosphate + H+ + fa3coa,Iso-C15:0 CoA Isopentadecanoyl-CoA -> 1-isopentadecanoyl-sn-glycerol 3-phosphate (13-methyl-tetradecanoyl, iso-C15) + CoA  (cytosol)
   Genes: (WP_001272796.1 or EC2860050_RS22655) or (EC2860050_RS05815 and EC2860050_RS17600)

112. isopentadecanoyl-1-acylglycerol-3-phosphate O-acyltransferase, EC 2.3.1.51
   1-isopentadecanoyl-sn-glycerol 3-phosphate (13-methyl-tetradecanoyl, iso-C15) + fa3coa,Iso-C15:0 CoA Isopentadecanoyl-CoA -> CoA + H+ + 1,2-diisopentadecanoyl-sn-glycerol 3-phosphate (13-methyl-tetradecanoyl, iso-C15)  (cytosol)
   Genes: WP_000965712.1 or EC2860050_RS17395

113. isopentadecanoyl-phosphatidate cytidylyltransferase, EC 2.7.7.41
   CTP + H+ + 1,2-diisopentadecanoyl-sn-glycerol 3-phosphate (13-methyl-tetradecanoyl, iso-C15) -> CDP-1,2-diisopentadecanoylglycerol (13-methyl-tetradecanoyl, iso-C15) + Diphosphate  (cytosol)
   Genes: EC2860050_RS00850 or EC2860050_RS07920 or WP_000922446.1

114. isopentadecanoyl-CDPdiacylglycerolsn-glycerol-3-phosphate 3-phosphatidyltransferase, EC 2.7.8.5
   CDP-1,2-diisopentadecanoylglycerol (13-methyl-tetradecanoyl, iso-C15) + Glycerol 3-phosphate -> CMP + H+ + Phosphatidylglycerophosphate (13-methyltetradecanoyl, iso-C15)  (cytosol)
   Genes: EC2860050_RS07915 or WP_001160187.1 or EC2860050_RS11220

115. isopentadecanoyl-Phosphatidylglycerophosphate phosphohydrolase, EC 3.1.3.27
   H2O + Phosphatidylglycerophosphate (13-methyltetradecanoyl, iso-C15) -> Phosphatidylglycerol (13-methyltetradecanoyl, iso-C15) + phosphate  (cytosol)
   Genes: (WP_000154044.1 or EC2860050_RS01915) or (EC2860050_RS07400 or WP_001256538.1)

116. isopentadecanoyl-CDPdiacylglycerol-serine O-phosphatidyltransferase, EC 2.7.8.8
   CDP-1,2-diisopentadecanoylglycerol (13-methyl-tetradecanoyl, iso-C15) + L-serine -> CMP + H+ + Phosphatidylserine (13-methyl-tetradecanoyl, iso-C15)  (cytosol)
   Genes: EC2860050_RS14380

117. isopentadecanoyl-phosphatidylserine decarboxylase, EC 4.1.1.65
   H+ + Phosphatidylserine (13-methyl-tetradecanoyl, iso-C15) -> CO2 + Phosphatidylethanolamine (13-methyl-tetradecanoyl, iso-C15)  (cytosol)
   Genes: EC2860050_RS23270 or WP_001712217.1

118. isohexadecanoyl-glycerol-3-phosphate O-acyltransferase, EC 2.3.1.15
   Glycerol 3-phosphate + H+ + fa6coa,Iso-C16:0 CoA Isohexadecanoyl-CoA -> 1-isohexadecanoyl-sn-glycerol 3-phosphate (14-methyl-pentadecanoyl, iso-C16) + CoA  (cytosol)
   Genes: (EC2860050_RS22655 or WP_001272796.1) or (EC2860050_RS05815 and EC2860050_RS17600)

119. isohexadecanoyl-1-acylglycerol-3-phosphate O-acyltransferase, EC 2.3.1.51
   1-isohexadecanoyl-sn-glycerol 3-phosphate (14-methyl-pentadecanoyl, iso-C16) + fa6coa,Iso-C16:0 CoA Isohexadecanoyl-CoA -> CoA + H+ + 1,2-diisohexadecanoyl-sn-glycerol 3-phosphate (14-methyl-pentadecanoyl, iso-C16)  (cytosol)
   Genes: WP_000965712.1 or EC2860050_RS17395

120. isohexadecanoyl-phosphatidate cytidylyltransferase, EC 2.7.7.41
   CTP + H+ + 1,2-diisohexadecanoyl-sn-glycerol 3-phosphate (14-methyl-pentadecanoyl, iso-C16) -> CDP-1,2-diisohexadecanoylglycerol (14-methyl-pentadecanoyl, iso-C16) + Diphosphate  (cytosol)
   Genes: EC2860050_RS07920 or WP_000922446.1 or EC2860050_RS00850

121. isohexadecanoyl-CDPdiacylglycerolsn-glycerol-3-phosphate 3-phosphatidyltransferase, EC 2.7.8.5
   CDP-1,2-diisohexadecanoylglycerol (14-methyl-pentadecanoyl, iso-C16) + Glycerol 3-phosphate -> CMP + H+ + Phosphatidylglycerophosphate (14-methylpentadecanoyl, iso-C16)  (cytosol)
   Genes: EC2860050_RS07915 or WP_001160187.1 or EC2860050_RS11220

122. isohexadecanoyl-Phosphatidylglycerophosphate phosphohydrolase, EC 3.1.3.27
   H2O + Phosphatidylglycerophosphate (14-methylpentadecanoyl, iso-C16) -> Phosphatidylglycerol (14-methylpentadecanoyl, iso-C16) + phosphate  (cytosol)
   Genes: (WP_000154044.1 or EC2860050_RS01915) or (EC2860050_RS07400 or WP_001256538.1)

123. isohexadecanoyl-CDPdiacylglycerol-serine O-phosphatidyltransferase, EC 2.7.8.8
   CDP-1,2-diisohexadecanoylglycerol (14-methyl-pentadecanoyl, iso-C16) + L-serine -> CMP + H+ + Phosphatidylserine (14-methyl-pentadecanoyl, iso-C16)  (cytosol)
   Genes: EC2860050_RS14380

124. isohexadecanoyl-phosphatidylserine decarboxylase, EC 4.1.1.65
   H+ + Phosphatidylserine (14-methyl-pentadecanoyl, iso-C16) -> CO2 + Phosphatidylethanolamine (14-methyl-pentadecanoyl, iso-C16)  (cytosol)
   Genes: EC2860050_RS23270 or WP_001712217.1

125. isoheptadecanoyl-glycerol-3-phosphate O-acyltransferase, EC 2.3.1.15
   Glycerol 3-phosphate + fa11coa, Iso-C17:0 CoA Isoheptadecanoyl-CoA -> 1-isoheptadecanoyl-sn-glycerol 3-phosphate (15-methyl-hexadecanoyl, iso-C17) + CoA  (cytosol)
   Genes: (WP_001272796.1 or EC2860050_RS22655) or (EC2860050_RS17600 and EC2860050_RS05815)

126. isoheptadecanoyl-1-acylglycerol-3-phosphate O-acyltransferase, EC 2.3.1.51
   1-isoheptadecanoyl-sn-glycerol 3-phosphate (15-methyl-hexadecanoyl, iso-C17) + fa11coa, Iso-C17:0 CoA Isoheptadecanoyl-CoA -> CoA + 1,2-diisoheptadecanoyl-sn-glycerol 3-phosphate (15-methyl-hexadecanoyl, iso-C17)  (cytosol)
   Genes: EC2860050_RS17395 or WP_000965712.1

127. isoheptadecanoyl-phosphatidate cytidylyltransferase, EC 2.7.7.41
   CTP + H+ + 1,2-diisoheptadecanoyl-sn-glycerol 3-phosphate (15-methyl-hexadecanoyl, iso-C17) -> CDP-1,2-diisoheptadecanoylglycerol (15-methyl-hexadecanoyl, iso-C17) + Diphosphate  (cytosol)
   Genes: EC2860050_RS00850 or EC2860050_RS07920 or WP_000922446.1

128. isoheptadecanoyl-CDPdiacylglycerolsn-glycerol-3-phosphate 3-phosphatidyltransferase, EC 2.7.8.5
   CDP-1,2-diisoheptadecanoylglycerol (15-methyl-hexadecanoyl, iso-C17) + Glycerol 3-phosphate -> CMP + H+ + Phosphatidylglycerophosphate (15-methyl-hexadecanoyl, iso-C17)  (cytosol)
   Genes: EC2860050_RS11220 or WP_001160187.1 or EC2860050_RS07915

129. isoheptadecanoyl-Phosphatidylglycerophosphate phosphohydrolase, EC 3.1.3.27
   H2O + Phosphatidylglycerophosphate (15-methyl-hexadecanoyl, iso-C17) -> Phosphatidylglycerol (15-methyl-hexadecanoyl, iso-C17) + phosphate  (cytosol)
   Genes: (WP_000154044.1 or EC2860050_RS01915) or (EC2860050_RS07400 or WP_001256538.1)

130. isoheptadecanoyl-CDPdiacylglycerol-serine O-phosphatidyltransferase, EC 2.7.8.8
   CDP-1,2-diisoheptadecanoylglycerol (15-methyl-hexadecanoyl, iso-C17) + L-serine -> CMP + H+ + Phosphatidylserine (15-methyl-hexadecanoyl, iso-C17)  (cytosol)
   Genes: EC2860050_RS14380

131. isoheptadecanoyl-phosphatidylserine decarboxylase, EC 4.1.1.65
   H+ + Phosphatidylserine (15-methyl-hexadecanoyl, iso-C17) -> CO2 + Phosphatidylethanolamine (15-methyl-hexadecanoyl, iso-C17)  (cytosol)
   Genes: EC2860050_RS23270 or WP_001712217.1

132. Glycerol-3-Phosphate Dehydrogenase (NAD), EC 1.1.1.94
   Glycerol 3-phosphate + NAD+ <-> Dihydroxyacetone phosphate + H+ + NADH  (cytosol)
   Genes: EC2860050_RS20330 or EC2860050_RS20330

133. Alkaline Phosphatase, EC 3.1.3.1
   Dihydroxyacetone phosphate + H2O -> glycerone + phosphate  (cytosol)
   Genes: (WP_000814412.1 or EC2860050_RS01735) or (WP_000114234.1 or WP_000985541.1)

134. Acyl-CoA:glycerone-phosphate O-acyltransferase
   Acyl coenzyme A + Dihydroxyacetone phosphate <-> 1-acylglycerone 3-phosphate(2-) + CoA + H+  (cytosol)
   Genes: EC2860050_RS22475 or WP_001122789.1

135. glycerol-3-phosphate dehydrogenase (NADP), EC 1.1.1.94
   Glycerol 3-phosphate + NADP+ -> Dihydroxyacetone phosphate + H+ + NADPH  (cytosol)
   Genes: EC2860050_RS20330 or EC2860050_RS20330

136. glycerol-3-phosphate dehydrogenase (ubiquinone-8), EC 1.1.99.5
   Glycerol 3-phosphate + Ubiquinone-8 -> Dihydroxyacetone phosphate + Ubiquinol-8  (cytosol)
   Genes: WP_000448140.1

137. glycerol-3-phosphate dehydrogenase (menaquinone-8), EC 1.1.99.5
   Glycerol 3-phosphate + Menaquinone 8 -> Dihydroxyacetone phosphate + Menaquinol 8  (cytosol)
   Genes: EC2860050_RS19430 or ((WP_001209921.1 or EC2860050_RS12725) and (WP_000857257.1 or EC2860050_RS12720))

138. glycerol-3-phosphate dehydrogenase (demethylmenaquinone-8), EC 1.1.99.5
   2-Demethylmenaquinone 8 + Glycerol 3-phosphate -> 2-Demethylmenaquinol 8 + Dihydroxyacetone phosphate  (cytosol)
   Genes: EC2860050_RS19430 or ((EC2860050_RS12720 or WP_000857257.1) and (WP_001209921.1 or EC2860050_RS12725))

139. glycerol 3 phosphate dehydrogenase FAD irreversible
   FAD + Glycerol 3-phosphate -> Dihydroxyacetone phosphate + FADH2  (cytosol)
   Genes: (EC2860050_RS12725 or WP_001209921.1) or EC2860050_RS19430 or (WP_000857257.1 or EC2860050_RS12720) or WP_000448140.1

140. Phosphatidylserine syntase (n-C14:0), EC 2.7.8.8
   CDP-1,2-ditetradecanoylglycerol + L-serine -> CMP + H+ + phosphatidylserine (ditetradecanoyl, n-C14:0)  (cytosol)
   Genes: EC2860050_RS14380

141. Phosphatidylserine decarboxylase (n-C14:0), EC 4.1.1.65
   H+ + phosphatidylserine (ditetradecanoyl, n-C14:0) -> CO2 + phosphatidylethanolamine (ditetradecanoyl, n-C14:0)  (cytosol)
   Genes: EC2860050_RS23270 or WP_001712217.1

142. N-Acyl-L-amino-acid amidohydrolase
   N-Acyl-L-amino acid + H2O <-> R total + H+ + L-2-Amino acid  (cytosol)
   Genes: WP_001277801.1

143. 6-carboxyhexanoate-CoA ligase, EC 6.2.1.14
   ATP + CoA + Pimelate -> AMP + Pimeloyl-CoA + Diphosphate  (cytosol)

144. diacylglycerol kinase (n-C12:0), EC 2.7.1.107
   1,2-Diacyl-sn-glycerol (didodecanoyl, n-C12:0) + ATP -> ADP + H+ + 1,2-didodecanoyl-sn-glycerol 3-phosphate  (cytosol)
   Genes: WP_001364967.1 or EC2860050_RS22660

145. diacylglycerol kinase (n-C14:0), EC 2.7.1.107
   1,2-Diacyl-sn-glycerol (ditetradecanoyl, n-C14:0) + ATP -> ADP + H+ + 1,2-ditetradecanoyl-sn-glycerol 3-phosphate  (cytosol)
   Genes: WP_001364967.1 or EC2860050_RS22660

146. diacylglycerol kinase (n-C14:1), EC 2.7.1.107
   1,2-Diacyl-sn-glycerol (ditetradec-7-enoyl, n-C14:1) + ATP -> ADP + H+ + 1,2-ditetradec-7-enoyl-sn-glycerol 3-phosphate  (cytosol)
   Genes: WP_001364967.1 or EC2860050_RS22660

147. diacylglycerol kinase (n-C16:0), EC 2.7.1.107
   1,2-Diacyl-sn-glycerol (dihexadecanoyl, n-C16:0) + ATP -> ADP + H+ + 1,2-dihexadecanoyl-sn-glycerol 3-phosphate  (cytosol)
   Genes: WP_001364967.1 or EC2860050_RS22660

148. diacylglycerol kinase (n-C16:1), EC 2.7.1.107
   1,2-Diacyl-sn-glycerol (dihexadec-9-enoyl, n-C16:1) + ATP -> ADP + H+ + 1,2-dihexadec-9-enoyl-sn-glycerol 3-phosphate  (cytosol)
   Genes: EC2860050_RS22660 or WP_001364967.1

149. diacylglycerol kinase (n-C18:0), EC 2.7.1.107
   1,2-Diacyl-sn-glycerol (dioctadecanoyl, n-C18:0) + ATP -> ADP + H+ + 1,2-dioctadecanoyl-sn-glycerol 3-phosphate  (cytosol)
   Genes: EC2860050_RS22660 or WP_001364967.1

150. diacylglycerol kinase (n-C18:1), EC 2.7.1.107
   1,2-Diacyl-sn-glycerol (dioctadec-11-enoyl, n-C18:1) + ATP -> ADP + H+ + 1,2-dioctadec-11-enoyl-sn-glycerol 3-phosphate  (cytosol)
   Genes: EC2860050_RS22660 or WP_001364967.1

151. Ethanolamine-Phosphate Cytidylyltransferase, EC 2.7.7.14
   (2-Aminoethyl)phosphonate + CTP + H+ -> CMP-2-aminoethylphosphonate + Diphosphate  (cytosol)
   Genes: EC2860050_RS02930

152. Glycerophosphodiester Phosphodiesterase (Glycerophosphocholine), EC 3.1.4.2, 3.1.4.46
   sn-Glycero-3-phosphocholine + H2O -> Choline + Glycerol 3-phosphate + H+  (cytosol)
   Genes: (EC2860050_RS19545 or WP_000779084.1 or WP_000073590.1) or EC2860050_RS12710

153. Choline dehydrogenase (NADP)
   Choline + NADP+ <-> betaine aldehyde + H+ + NADPH  (cytosol)
   Genes: EC2860050_RS23985 or WP_000737335.1 or WP_001355796.1 or EC2860050_RS01480 or WP_001443420.1 or EC2860050_RS07020 or EC2860050_RS20195 or EC2860050_RS08350

154. Phosphatidylcholine:Sterol O-Acyltransferase, EC 2.3.1.43
   cholesterol + Phosphatidylcholine -> lysophosphatidylcholine + cholesterol ester  (cytosol)
   Genes: EC2860050_RS04100 or WP_000118840.1 or WP_000524972.1

155. Lysolecithin 2,3-acylmutase
   2-Acyl-Sn-Glycero-3-Phosphocholine <-> lysophosphatidylcholine  (cytosol)
   Genes: EC2860050_RS18200 or WP_001433735.1

156. anteisoheptadecanoyl-Diacylglycerol kinase, EC 2.7.1.107
   1,2-Dianteisoheptadecanoyl-sn-glycerol + ATP -> ADP + H+ + 1,2-dianteisoheptadecanoyl-sn-glycerol 3-phosphate (14-methyl-hexadecanoyl, anteiso-C17)  (cytosol)
   Genes: WP_001364967.1 or EC2860050_RS22660

157. anteisopentadecanoyl-Diacylglycerol kinase, EC 2.7.1.107
   1,2-Dianteisopentadecanoyl-sn-glycerol + ATP -> ADP + H+ + 1,2-dianteisopentadecanoyl-sn-glycerol 3-phosphate (12-methyl-tetradecanoyl, anteiso-C15)  (cytosol)
   Genes: EC2860050_RS22660 or WP_001364967.1

158. isoheptadecanoyl-Diacylglycerol kinase, EC 2.7.1.107
   1,2-Diisoheptadecanoyl-sn-glycerol + ATP -> ADP + H+ + 1,2-diisoheptadecanoyl-sn-glycerol 3-phosphate (15-methyl-hexadecanoyl, iso-C17)  (cytosol)
   Genes: EC2860050_RS22660 or WP_001364967.1

159. isohexadecanoyl-Diacylglycerol kinase, EC 2.7.1.107
   1,2-Diisohexadecanoyl-sn-glycerol + ATP -> ADP + H+ + 1,2-diisohexadecanoyl-sn-glycerol 3-phosphate (14-methyl-pentadecanoyl, iso-C16)  (cytosol)
   Genes: EC2860050_RS22660 or WP_001364967.1

160. isopentadecanoyl-Diacylglycerol kinase, EC 2.7.1.107
   1,2-Diisopentadecanoyl-sn-glycerol + ATP -> ADP + H+ + 1,2-diisopentadecanoyl-sn-glycerol 3-phosphate (13-methyl-tetradecanoyl, iso-C15)  (cytosol)
   Genes: WP_001364967.1 or EC2860050_RS22660

161. isotetradecanoyl-Diacylglycerol kinase, EC 2.7.1.107
   1,2-Diisotetradecanoyl-sn-glycerol + ATP -> ADP + H+ + 1,2-diisotetradecanoyl-sn-glycerol 3-phosphate (12-methyl-tridecanoyl, iso-C14)  (cytosol)
   Genes: EC2860050_RS22660 or WP_001364967.1

162. Lysophospholipase L1 (2-acylglycerophosphoethanolamine, n-C12:0), EC 3.1.1.5
   1-Acyl-sn-glycero-3-phosphoethanolamine (n-C12:0) + H2O -> laurate + sn-Glycero-3-phosphoethanolamine + H+  (cytosol)
   Genes: EC2860050_RS21525 or WP_000487673.1

163. Glycerophosphodiester phosphodiesterase (Glycerophosphoethanolamine), EC 3.1.4.46
   sn-Glycero-3-phosphoethanolamine + H2O -> Ethanolamine + Glycerol 3-phosphate + H+  (cytosol)
   Genes: (EC2860050_RS19545 or WP_000779084.1 or WP_000073590.1) or EC2860050_RS12710

164. Lysophospholipase L1 (2-acylglycerophosphoethanolamine, n-C14:0), EC 3.1.1.5
   1-Acyl-sn-glycero-3-phosphoethanolamine (n-C14:0) + H2O -> sn-Glycero-3-phosphoethanolamine + H+ + tetradecanoate (n-C14:0)  (cytosol)
   Genes: EC2860050_RS21525 or WP_000487673.1

165. Lysophospholipase L1 (2-acylglycerophosphoethanolamine, n-C14:1), EC 3.1.1.5
   1-Acyl-sn-glycero-3-phosphoethanolamine (n-C14:1) + H2O -> sn-Glycero-3-phosphoethanolamine + H+ + tetradecenoate (n-C14:1)  (cytosol)
   Genes: WP_000487673.1 or EC2860050_RS21525

166. Lysophospholipase L1 (2-acylglycerophosphoethanolamine, n-C16:0), EC 3.1.1.5
   1-Acyl-sn-glycero-3-phosphoethanolamine (n-C16:0) + H2O -> sn-Glycero-3-phosphoethanolamine + H+ + Hexadecanoate (n-C16:0)  (cytosol)
   Genes: WP_000487673.1 or EC2860050_RS21525

167. Lysophospholipase L1 (2-acylglycerophosphoethanolamine, n-C16:1), EC 3.1.1.5
   1-Acyl-sn-glycero-3-phosphoethanolamine (n-C16:1) + H2O -> sn-Glycero-3-phosphoethanolamine + H+ + Hexadecenoate (n-C16:1)  (cytosol)
   Genes: EC2860050_RS21525 or WP_000487673.1

168. Lysophospholipase L1 (2-acylglycerophosphoethanolamine, n-C18:0), EC 3.1.1.5
   1-Acyl-sn-glycero-3-phosphoethanolamine (n-C18:0) + H2O -> sn-Glycero-3-phosphoethanolamine + H+ + octadecanoate (n-C18:0)  (cytosol)
   Genes: EC2860050_RS21525 or WP_000487673.1

169. Lysophospholipase L1 (2-acylglycerophosphoethanolamine, n-C18:1), EC 3.1.1.5
   1-Acyl-sn-glycero-3-phosphoethanolamine (n-C18:1) + H2O -> sn-Glycero-3-phosphoethanolamine + H+ + octadecenoate (n-C18:1)  (cytosol)
   Genes: WP_000487673.1 or EC2860050_RS21525

170. Lysophospholipase L1 (2-acylglycerophosphoglycerol, n-C12:0), EC 3.1.1.5
   1-Acyl-sn-glycero-3-phosphoglycerol (n-C12:0) + H2O -> laurate + Glycerophosphoglycerol + H+  (cytosol)
   Genes: EC2860050_RS21525 or WP_000487673.1

171. Glycerophosphodiester phosphodiesterase (Glycerophosphoglycerol), EC 3.1.4.46
   Glycerophosphoglycerol + H2O -> Glycerol 3-phosphate + Glycerol + H+  (cytosol)
   Genes: (WP_000073590.1 or EC2860050_RS19545 or WP_000779084.1) or EC2860050_RS12710

172. Lysophospholipase L1 (2-acylglycerophosphoglycerol, n-C14:0), EC 3.1.1.5
   1-Acyl-sn-glycero-3-phosphoglycerol (n-C14:0) + H2O -> Glycerophosphoglycerol + H+ + tetradecanoate (n-C14:0)  (cytosol)
   Genes: EC2860050_RS21525 or WP_000487673.1

173. Lysophospholipase L1 (2-acylglycerophosphoglycerol, n-C14:1), EC 3.1.1.5
   1-Acyl-sn-glycero-3-phosphoglycerol (n-C14:1) + H2O -> Glycerophosphoglycerol + H+ + tetradecenoate (n-C14:1)  (cytosol)
   Genes: EC2860050_RS21525 or WP_000487673.1

174. Lysophospholipase L1 (2-acylglycerophosphoglycerol, n-C16:0), EC 3.1.1.5
   1-Acyl-sn-glycero-3-phosphoglycerol (n-C16:0) + H2O -> Glycerophosphoglycerol + H+ + Hexadecanoate (n-C16:0)  (cytosol)
   Genes: EC2860050_RS21525 or WP_000487673.1

175. Lysophospholipase L1 (2-acylglycerophosphoglycerol, n-C16:1), EC 3.1.1.5
   1-Acyl-sn-glycero-3-phosphoglycerol (n-C16:1) + H2O -> Glycerophosphoglycerol + H+ + Hexadecenoate (n-C16:1)  (cytosol)
   Genes: WP_000487673.1 or EC2860050_RS21525

176. Lysophospholipase L1 (2-acylglycerophosphoglycerol, n-C18:0), EC 3.1.1.5
   1-Acyl-sn-glycero-3-phosphoglycerol (n-C18:0) + H2O -> Glycerophosphoglycerol + H+ + octadecanoate (n-C18:0)  (cytosol)
   Genes: EC2860050_RS21525 or WP_000487673.1

177. Lysophospholipase L1 (2-acylglycerophosphoglycerol, n-C18:1), EC 3.1.1.5
   1-Acyl-sn-glycero-3-phosphoglycerol (n-C18:1) + H2O -> Glycerophosphoglycerol + H+ + octadecenoate (n-C18:1)  (cytosol)
   Genes: EC2860050_RS21525 or WP_000487673.1

178. Lysophospholipase L2 (2-acylglycerophosphotidate, n-C12:0), EC 3.1.1.5
   2-dodecanoyl-sn-glycerol 3-phosphate + H2O -> laurate + Glycerol 3-phosphate + 2 H+  (cytosol)
   Genes: WP_000487673.1 or EC2860050_RS21525

179. Lysophospholipase L2 (2-acylglycerophosphotidate, n-C14:0), EC 3.1.1.5
   2-tetradecanoyl-sn-glycerol 3-phosphate + H2O -> Glycerol 3-phosphate + 2 H+ + tetradecanoate (n-C14:0)  (cytosol)
   Genes: WP_000487673.1 or EC2860050_RS21525

180. Lysophospholipase L2 (2-acylglycerophosphotidate, n-C14:1), EC 3.1.1.5
   2-tetradec-7-enoyl-sn-glycerol 3-phosphate + H2O -> Glycerol 3-phosphate + 2 H+ + tetradecenoate (n-C14:1)  (cytosol)
   Genes: WP_000487673.1 or EC2860050_RS21525

181. Lysophospholipase L2 (2-acylglycerophosphotidate, n-C16:0), EC 3.1.1.5
   2-hexadecanoyl-sn-glycerol 3-phosphate + H2O -> Glycerol 3-phosphate + 2 H+ + Hexadecanoate (n-C16:0)  (cytosol)
   Genes: EC2860050_RS21525 or WP_000487673.1

182. Lysophospholipase L2 (2-acylglycerophosphotidate, n-C16:1), EC 3.1.1.5
   2-hexadec-9-enoyl-sn-glycerol 3-phosphate + H2O -> Glycerol 3-phosphate + 2 H+ + Hexadecenoate (n-C16:1)  (cytosol)
   Genes: EC2860050_RS21525 or WP_000487673.1

183. Lysophospholipase L2 (2-acylglycerophosphotidate, n-C18:0), EC 3.1.1.5
   2-octadecanoyl-sn-glycerol 3-phosphate + H2O -> Glycerol 3-phosphate + 2 H+ + octadecanoate (n-C18:0)  (cytosol)
   Genes: EC2860050_RS21525 or WP_000487673.1

184. Lysophospholipase L2 (2-acylglycerophosphotidate, n-C18:1), EC 3.1.1.5
   2-octadec-11-enoyl-sn-glycerol 3-phosphate + H2O -> Glycerol 3-phosphate + 2 H+ + octadecenoate (n-C18:1)  (cytosol)
   Genes: EC2860050_RS21525 or WP_000487673.1

185. Lysophospholipase L2 (2-acylglycerophosphoethanolamine, n-C12:0), EC 3.1.1.5
   2-Acyl-sn-glycero-3-phosphoethanolamine (n-C12:0) + H2O -> laurate + sn-Glycero-3-phosphoethanolamine + H+  (cytosol)
   Genes: EC2860050_RS21525 or WP_000487673.1

186. Lysophospholipase L2 (2-acylglycerophosphoethanolamine, n-C14:0), EC 3.1.1.5
   2-Acyl-sn-glycero-3-phosphoethanolamine (n-C14:0) + H2O -> sn-Glycero-3-phosphoethanolamine + H+ + tetradecanoate (n-C14:0)  (cytosol)
   Genes: EC2860050_RS21525 or WP_000487673.1

187. Lysophospholipase L2 (2-acylglycerophosphoethanolamine, n-C14:1), EC 3.1.1.5
   2-Acyl-sn-glycero-3-phosphoethanolamine (n-C14:1) + H2O -> sn-Glycero-3-phosphoethanolamine + H+ + tetradecenoate (n-C14:1)  (cytosol)
   Genes: WP_000487673.1 or EC2860050_RS21525

188. Lysophospholipase L2 (2-acylglycerophosphoethanolamine, n-C16:0), EC 3.1.1.5
   2-Acyl-sn-glycero-3-phosphoethanolamine (n-C16:0) + H2O -> sn-Glycero-3-phosphoethanolamine + H+ + Hexadecanoate (n-C16:0)  (cytosol)
   Genes: EC2860050_RS21525 or WP_000487673.1

189. Lysophospholipase L2 (2-acylglycerophosphoethanolamine, n-C16:1), EC 3.1.1.5
   2-Acyl-sn-glycero-3-phosphoethanolamine (n-C16:1) + H2O -> sn-Glycero-3-phosphoethanolamine + H+ + Hexadecenoate (n-C16:1)  (cytosol)
   Genes: WP_000487673.1 or EC2860050_RS21525

190. Lysophospholipase L2 (2-acylglycerophosphoethanolamine, n-C18:0), EC 3.1.1.5
   2-Acyl-sn-glycero-3-phosphoethanolamine (n-C18:0) + H2O -> sn-Glycero-3-phosphoethanolamine + H+ + octadecanoate (n-C18:0)  (cytosol)
   Genes: EC2860050_RS21525 or WP_000487673.1

191. Lysophospholipase L2 (2-acylglycerophosphoethanolamine, n-C18:1), EC 3.1.1.5
   2-Acyl-sn-glycero-3-phosphoethanolamine (n-C18:1) + H2O -> sn-Glycero-3-phosphoethanolamine + H+ + octadecenoate (n-C18:1)  (cytosol)
   Genes: WP_000487673.1 or EC2860050_RS21525

192. Lysophospholipase L2 (2-acylglycerophosphoglycerol, n-C12:0), EC 3.1.1.5
   2-Acyl-sn-glycero-3-phosphoglycerol (n-C12:0) + H2O -> laurate + Glycerophosphoglycerol + H+  (cytosol)
   Genes: WP_000487673.1 or EC2860050_RS21525

193. Lysophospholipase L2 (2-acylglycerophosphoglycerol, n-C14:0), EC 3.1.1.5
   2-Acyl-sn-glycero-3-phosphoglycerol (n-C14:0) + H2O -> Glycerophosphoglycerol + H+ + tetradecanoate (n-C14:0)  (cytosol)
   Genes: WP_000487673.1 or EC2860050_RS21525

194. Lysophospholipase L2 (2-acylglycerophosphoglycerol, n-C14:1), EC 3.1.1.5
   2-Acyl-sn-glycero-3-phosphoglycerol (n-C14:1) + H2O -> Glycerophosphoglycerol + H+ + tetradecenoate (n-C14:1)  (cytosol)
   Genes: WP_000487673.1 or EC2860050_RS21525

195. Lysophospholipase L2 (2-acylglycerophosphoglycerol, n-C16:0), EC 3.1.1.5
   2-Acyl-sn-glycero-3-phosphoglycerol (n-C16:0) + H2O -> Glycerophosphoglycerol + H+ + Hexadecanoate (n-C16:0)  (cytosol)
   Genes: WP_000487673.1 or EC2860050_RS21525

196. Lysophospholipase L2 (2-acylglycerophosphoglycerol, n-C16:1), EC 3.1.1.5
   2-Acyl-sn-glycero-3-phosphoglycerol (n-C16:1) + H2O -> Glycerophosphoglycerol + H+ + Hexadecenoate (n-C16:1)  (cytosol)
   Genes: WP_000487673.1 or EC2860050_RS21525

197. Lysophospholipase L2 (2-acylglycerophosphoglycerol, n-C18:0), EC 3.1.1.5
   2-Acyl-sn-glycero-3-phosphoglycerol (n-C18:0) + H2O -> Glycerophosphoglycerol + H+ + octadecanoate (n-C18:0)  (cytosol)
   Genes: WP_000487673.1 or EC2860050_RS21525

198. Lysophospholipase L2 (2-acylglycerophosphoglycerol, n-C18:1), EC 3.1.1.5
   2-Acyl-sn-glycero-3-phosphoglycerol (n-C18:1) + H2O -> Glycerophosphoglycerol + H+ + octadecenoate (n-C18:1)  (cytosol)
   Genes: WP_000487673.1 or EC2860050_RS21525

199. Serine-phosphoethanolamine ethanolaminephosphohydrolase
   H2O + Serine phosphoethanolamine <-> O-phosphonatoethanaminium(1-) + H+ + L-serine  (cytosol)
   Genes: EC2860050_RS17455 or EC2860050_RS26035

200. Phosphoethanolamine Cytidyltransferase, EC 2.7.7.14
   CTP + O-phosphonatoethanaminium(1-) + H+ -> CDP-ethanolamine(1-) + Diphosphate  (cytosol)
   Genes: EC2860050_RS02930

201. Alkyl Acylglycerol Phosphoethanolamine Transferase
   1-alkyl 2-acylglycerol + CDP-ethanolamine(1-) + H+ -> 1-alkyl 2-acylglycerol 3-phosphoethanolamine + CMP + H2O  (cytosol)
   Genes: WP_001480196.1 or EC2860050_RS00415

202. S-Adenosyl-L-Methionine:Ethanolamine-Phosphate N-Methyltransferase, EC 2.1.1.103
   S-Adenosyl-L-methionine + O-phosphonatoethanaminium(1-) <-> N-methylethanolaminium phosphate(1-) + S-Adenosyl-L-homocysteine + H+  (cytosol)
   Genes: WP_001404152.1

203. CTP:N-methylethanolamine-phosphate cytidylyltransferase
   N-methylethanolaminium phosphate(1-) + CTP + H+ <-> CDP-N-methylethanolamine + Diphosphate  (cytosol)
   Genes: EC2860050_RS15425 or WP_000246138.1